Flavonoid, isoflavonoid, and polyphenol metabolism in Campylobacter coli 1909
Subsystem of AGORA2 Campylobacter coli 1909, a genome-scale metabolic model of Campylobacter coli 1909, version 2.01. It holds 15 reactions and 9 genes.

1. Gamma-Coniceine reductase
   gamma-Coniceine + Nicotinamide adenine dinucleotide phosphate - reduced ⇌ Coniine + Nicotinamide adenine dinucleotide phosphate  (cytosol)
   Genes: FOC43_RS00105 [WP_002779346.1]

2. hydroxycinnamoyl-CoA:anthocyanidin 3,5-diglucoside 5-O-glucoside-6-O-hydroxycinnamoyltransferase
   Caffeoyl-CoA + Pelargonidin 3,5-di-beta-D-glucoside ⇌ Coenzyme A + proton + Pelargonidin 3-glucoside 5-caffeoylglucoside  (cytosol)
   Genes: CCO55_RS03855

3. hydroxycinnamoyl-CoA:anthocyanidin 3,5-diglucoside 5-O-glucoside-6-O-hydroxycinnamoyltransferase
   Caffeoyl-CoA + Delphinidin 3,5-diglucoside ⇌ Coenzyme A + Delphinidin 3-glucoside 5-caffoyl-glucoside + proton  (cytosol)
   Genes: CCO55_RS03855

4. hydroxycinnamoyl-CoA:anthocyanidin 3,5-diglucoside 5-O-glucoside-6-O-hydroxycinnamoyltransferase
   4-coumaroyl-CoA(4-) + Pelargonidin 3,5-di-beta-D-glucoside ⇌ Pelargonidin 3-O-beta-D-glucoside 5-O-(6-coumaroyl-beta-D-glucoside) + Coenzyme A  (cytosol)
   Genes: CCO55_RS03855

5. hydroxycinnamoyl-CoA:anthocyanidin 3,5-diglucoside 5-O-glucoside-6-O-hydroxycinnamoyltransferase
   4-coumaroyl-CoA(4-) + Delphinidin 3,5-diglucoside ⇌ Delphinidin 3-O-beta-D-glucoside 5-O-(6-coumaroyl-beta-D-glucoside) + Coenzyme A  (cytosol)
   Genes: CCO55_RS03855

6. hydroxycinnamoyl-CoA:anthocyanidin 3,5-diglucoside 5-O-glucoside-6-O-hydroxycinnamoyltransferase
   Caffeoyl-CoA + Cyanin ⇌ Cyanidin 3-glucoside 5-caffeoylglucoside + Coenzyme A + proton  (cytosol)
   Genes: CCO55_RS03855

7. hydroxycinnamoyl-CoA:anthocyanidin 3,5-diglucoside 5-O-glucoside-6-O-hydroxycinnamoyltransferase
   4-coumaroyl-CoA(4-) + Cyanin ⇌ Cyanidin 3-O-beta-D-glucoside 5-O-(6-coumaroyl-beta-D-glucoside) + Coenzyme A  (cytosol)
   Genes: CCO55_RS03855

8. Malonyl-CoA:anthranilate N-malonyltransferase
   anthranilate + Malonyl-CoA ⇌ Coenzyme A + N-Malonylanthranilate  (cytosol)
   Genes: CCO55_RS05380

9. S-adenosyl-L-methionine:16-methoxy-2,3-dihydro-3-hydroxytabersonine N-methyltransferase
   16-Methoxy-2,3-dihydro-3-hydroxytabersonine + S-Adenosyl-L-methionine ⇌ S-Adenosyl-L-homocysteine + Deacetoxyvindoline + proton  (cytosol)
   Genes: WP_002783229.1 or CCO55_RS06930

10. S-Adenosyl-L-methionine:5,7,4-trihydroxyflavone 4-O-methyltransferase
   S-Adenosyl-L-methionine + Apigenin ⇌ Acacetin + S-Adenosyl-L-homocysteine + proton  (cytosol)
   Genes: CCO55_RS05650

11. (R)-mandelate:NAD+ 2-oxidoreductase
   Nicotinamide adenine dinucleotide + (R)-Mandelate ⇌ Benzoylformate + proton + Nicotinamide adenine dinucleotide - reduced  (cytosol)
   Genes: FOC43_RS02545 [WP_002779054.1] or CCO55_RS05535

12. (R)-(+)-Citronellal:NAD+ Oxidoreductase
   Water + Nicotinamide adenine dinucleotide + (R)-(+)-Citronellal ⇌ Citronellate + 2 proton + Nicotinamide adenine dinucleotide - reduced  (cytosol)
   Genes: FOC43_RS02545 [WP_002779054.1] or CCO55_RS05535

13. (S)-(-)-Citronellal:NAD+ Oxidoreductase
   Water + Nicotinamide adenine dinucleotide + (S)-3,7-Dimethyloct-6-enal ⇌ Citronellate + 2 proton + Nicotinamide adenine dinucleotide - reduced  (cytosol)
   Genes: FOC43_RS02545 [WP_002779054.1] or CCO55_RS05535

14. violaxanthin-neoxanthin isomerase (epoxide-opening)
   Violaxanthin ⇌ Neoxanthin  (cytosol)
   Genes: WP_002781790.1

15. violaxanthin-neoxanthin isomerase (epoxide-opening)
   9-cis-Neoxanthin ⇌ 9-cis-Violaxanthin  (cytosol)
   Genes: WP_002781790.1

Genes: FOC43_RS00105, CCO55_RS03855, CCO55_RS05380, WP_002783229.1, CCO55_RS06930, FOC43_RS02545, CCO55_RS05535, CCO55_RS05650, WP_002781790.1